C5-Branched dibasic acid metabolism in an organism or community that the file does not name
Subsystem of S88_minglc_871_04-11-2021 (andreas-wagner-uzh/community-assembly-2022), a genome-scale metabolic model of an organism or community that the file does not name. It holds 4 reactions.
The model file names no subsystems; reactions are grouped by the subsystem or pathway that their identifiers have in BiGG, VMH, KEGG or MetaCyc, so a group may be only a fragment of its pathway.

reaction | equation | compartment | EC | gene rule | PMID
R00995: rxn00736 | Methyloxaloacetate -> CO2 + 2-Oxobutyrate | cytosol | - | - | -
R03154: Succinyl-CoA:citramalate CoA-transferase | Succinyl-CoA + S-Citramalate <-> Succinate + L-Citramalyl-CoA | cytosol | - | - | -
R03693: (S)-2-Methylmalate hydro-lyase | S-Citramalate <-> H2O + Mesaconate | cytosol | - | - | -
R03696: L-threo-3-Methylaspartate ammonia-lyase | L-threo-3-Methylaspartate -> NH3 + Mesaconate | cytosol | - | - | -